One subsystem of AGORA2 Cutibacterium acnes HL083PA1, a genome-scale metabolic model of Cutibacterium acnes HL083PA1, version 2.01: 6 reactions and 9 genes.

- S-Alkyl-L-cysteine S-oxide <=> 2-aminoacrylic acid + Alkyl sulfenate in the cytosol. S-Alkyl-L-cysteine S-oxide alkyl-sulfenate-lyase, encoded by WP_002520374.1.
- 2 Aryl thiol + Hydroperoxide <=> Water + alcohol + Oxidized thiol-containing reductant (R-S-S-R) in the cytosol. thiol-containing-reductant:hydroperoxide oxidoreductase, encoded by WP_002516758.1 or WP_002515818.1 or WP_002514430.1.
- Acetoacetate + Coenzyme M + Nicotinamide adenine dinucleotide phosphate <=> Carbon dioxide + Nicotinamide adenine dinucleotide phosphate - reduced + 2-(2-Oxopropylthio)ethanesulfonate in the cytosol. 2-mercaptoethanesulfonate,acetoacetate:NADP+ oxidoreductase, encoded by WP_002515813.1.
- Water + S-Methyl-3-phospho-1-thio-D-glycerate <=> proton + S-Methyl-1-thio-D-glycerate + hydrogenphosphate in the cytosol. S-Methyl-3-phospho-1-thio-D-glycerate phosphohydrolase, encoded by HMPREF9585_RS10285.
- proton + Nicotinamide adenine dinucleotide phosphate - reduced + Oxidized thioredoxin <=> Nicotinamide adenine dinucleotide phosphate + Reduced thioredoxin in the cytosol. Thioredoxin reductase (EC 1.8.1.9), encoded by HMPREF9585_RS10345.
- 2 Reduced glutathione + thiosulfate(2-) <=> Oxidized glutathione + Hydrogen sulfide + Sulfite in the cytosol. Thiosulfate thiol sulfurtransferase, encoded by HMPREF9585_RS01300 or WP_002543115.1.

Subsystem: Sulfur metabolism